1334 (emmaatlls/git_repository_emma): Tryptophan metabolism
Organism: an organism or community that the file does not name
4 reactions and 8 genes.
The model file names no subsystems; reactions are grouped by the subsystem or pathway that their identifiers have in BiGG, VMH, KEGG or MetaCyc, so a group may be only a fragment of its pathway.

reaction | equation | compartment | EC | gene rule | PMID
LTDCL: L-Tryptophan decarboxy-lyase | H+ + L-Tryptophan -> CO2 + Tryptamine cytosol | cytosol | 4.1.1.28 | - | -
TRYPTAOX: Tryptamine:oxygen oxidoreductase(deaminating)(flavin-containing) | H2O + O2 + Tryptamine cytosol -> Hydrogen peroxide + Indole 3 acetaldehyde + Ammonium | cytosol | 1.4.3.21, 1.4.3.22, 1.4.3.4, 1.4.3.5, 1.4.3.6, 1.5.3.17 | BIPGIN_01485 | -
ALDD20x: Aldehyde dehydrogenase (indole-3-acetaldehyde, NAD) | H2O + Indole 3 acetaldehyde + NAD+ -> 2 H+ + Indole 3 acetate + NADH | cytosol | 1.2.1.3 | BIPGIN_00437 or BIPGIN_02277 or BIPGIN_02729 or BIPGIN_03495 or BIPGIN_03919 | -
TRPTA: Tryptophan transaminase | 2-Oxoglutarate + L-Tryptophan <-> L-Glutamate + Indolepyruvate | cytosol | 2.6.1.27 | BIPGIN_00092 or BIPGIN_02661 | -